GCA_010120595.1 (dienerlab/2026_strain_course): L-ornithine biosynthesis I
Organism: an organism or community that the file does not name
4 reactions and 5 genes.

reaction | equation | compartment | EC | gene rule | PMID
N2-Acetyl-L-ornithine:2-oxoglutarate aminotransferase | 2-Oxoglutarate + N-Acetylornithine <-> L-Glutamate + 2-Acetamido-5-oxopentanoate | cytosol | 2.6.1.11 | CP038020_1_947 | -
Acetyl-CoA:L-glutamate N-acetyltransferase | Acetyl-CoA + L-Glutamate -> H+ + CoA + N-Acetyl-L-glutamate | cytosol | 2.3.1.1 | CP038020_1_184 or CP038020_1_945 | -
ATP:N-acetyl-L-glutamate 5-phosphotransferase | ATP + N-Acetyl-L-glutamate <-> ADP + n-acetylglutamyl-phosphate | cytosol | 2.7.2.8 | CP038020_1_946 | -
N-acetyl-L-glutamate-5-semialdehyde:NADP+ 5-oxidoreductase (phosphrylating) | Phosphate + NADP + 2-Acetamido-5-oxopentanoate <-> H+ + NADPH + n-acetylglutamyl-phosphate | cytosol | 1.2.1.38 | CP038020_1_944 | -